AGORA2 Blautia nov ERR2230061: Pyrimidine catabolism
Organism: Blautia nov ERR2230061
8 reactions and 7 genes.

1. Cytidine Deaminase, EC 3.5.4.5
   Cytidine + H2O + H+ -> Ammonium + Uridine  (cytosol)
   Genes: ERR2230061.contigs.RAST.CDS.3511
   Rhea 16072; KEGG R01878; MetaNetX MNXR97039

2. Pyrimidine-Nucleoside Phosphorylase (Uracil), EC 2.4.2.2, 2.4.2.3
   phosphate + Uridine <-> alpha-D-Ribose 1-phosphate + uracil  (cytosol)
   Genes: ERR2230061.contigs.RAST.CDS.3513
   Rhea 24391; KEGG R01876; MetaNetX MNXR103377

3. DCMP Deaminase, EC 3.5.4.12
   dCMP + H2O + H+ <-> dUMP + Ammonium  (cytosol)
   Genes: ERR2230061.contigs.RAST.CDS.997
   Rhea 22927; KEGG R01663; MetaNetX MNXR97185

4. Deoxycytidine Deaminase, EC 3.5.4.5
   Deoxycytidine + H2O + H+ -> Deoxyuridine + Ammonium  (cytosol)
   Genes: ERR2230061.contigs.RAST.CDS.3511
   Rhea 13436; KEGG R02485; MetaNetX MNXR97207

5. Dihydropyrimidinase (5, 6-Dihydrouracil), EC 3.5.2.2
   5,6-dihydrouracil + H2O -> N-carbamoyl-beta-alaninate + H+  (cytosol)
   Genes: ERR2230061.contigs.RAST.CDS.1677
   Rhea 16124; KEGG R02269; MetaNetX MNXR97432

6. Dihydropyrimidinase (Dihydrothymine), EC 3.5.2.2
   5,6-dihydrothymine + H2O -> 3-Ureidoisobutyrate + H+  (cytosol)
   Genes: ERR2230061.contigs.RAST.CDS.1677
   MetaNetX MNXR97433

7. DUTP Diphosphatase, EC 3.6.1.-, 3.6.1.23, 3.6.1.9
   dUTP + H2O -> dUMP + H+ + Diphosphate  (cytosol)
   Genes: ERR2230061.contigs.RAST.CDS.3548 or ERR2230061.contigs.RAST.CDS.3419
   Rhea 10251; KEGG R02100; MetaNetX MNXR97822

8. P1,P4-Bis(5-nucleosyl)-tetraphosphate nucleotidohydrolase, EC 3.6.1.17
   H2O + P1,P4-Bis(5-uridyl) tetraphosphate; UppppU <-> 2 H+ + UMP + UTP  (cytosol)
   Genes: ERR2230061.contigs.RAST.CDS.3744
   MetaNetX MNXR73713

Genes: ERR2230061.contigs.RAST.CDS.3511, ERR2230061.contigs.RAST.CDS.997, ERR2230061.contigs.RAST.CDS.1677, ERR2230061.contigs.RAST.CDS.3548, ERR2230061.contigs.RAST.CDS.3419, ERR2230061.contigs.RAST.CDS.3513, ERR2230061.contigs.RAST.CDS.3744